Pathway: Carbon fixation pathways in prokaryotes - Brucella melitensis bv. 3 Ether
KEGG pathway bmee00720
Organism: Brucella melitensis bv. 3 Ether (Prokaryotes > Bacteria > Alphaproteobacteria > Brucella)
Derived from the reference map by orthology, which does not show that the pathway is active here.
Class: Metabolism > Energy metabolism

[Reductive citrate cycle (Arnon-Buchanan cycle) (module M00173, partly present)]
(1) Acetyl-CoA => Pyruvate. Reaction R01196 or R10866. No gene is listed for this step.
(2) Pyruvate => Phosphoenolpyruvate. ATP + Pyruvate + Orthophosphate <=> AMP + Phosphoenolpyruvate + Diphosphate (R00206, EC 2.7.9.1). Catalysed by pyruvate, orthophosphate dikinase: ppdK (DK62_902).
(3) Phosphoenolpyruvate => Oxaloacetate. Reaction R00345. No gene is listed for this step.
Alternative to steps 2-3: Pyruvate => Oxaloacetate. ATP + Pyruvate + HCO3- <=> ADP + Orthophosphate + Oxaloacetate (R00344, EC 6.4.1.1). Catalysed by pyruvate carboxylase: pyc (DK62_1780).
(4) Oxaloacetate => (S)-Malate. (S)-Malate + NAD+ <=> Oxaloacetate + NADH + H+ (R00342, EC 1.1.1.37). Catalysed by malate dehydrogenase: mdh (DK62_1646).
(5) (S)-Malate <=> Fumarate. (S)-Malate <=> Fumarate + H2O (R01082, EC 4.2.1.2). Catalysed by fumarate hydratase, class I: DK62_461; fumarate hydratase, class II: fumC (DK62_3201).
(6) Fumarate <=> Succinate. Quinone + Succinate <=> Hydroquinone + Fumarate (R02164, EC 1.3.5.1). Catalysed by succinate dehydrogenase flavoprotein subunit: sdhA (DK62_1670); succinate dehydrogenase iron-sulfur subunit: DK62_1671; succinate dehydrogenase cytochrome b subunit: sdhC (DK62_1668); succinate dehydrogenase membrane anchor subunit: sdhD (DK62_1669).
(7) Succinate => Succinyl-CoA. ATP + Succinate + CoA <=> ADP + Orthophosphate + Succinyl-CoA (R00405, EC 6.2.1.5). Catalysed by succinyl-CoA synthetase alpha subunit: sucD (DK62_1648); succinyl-CoA synthetase beta subunit: sucC (DK62_1647).
(8) Succinyl-CoA => 2-Oxoglutarate. Reaction R01197. No gene is listed for this step.
(9) 2-Oxoglutarate => Isocitrate. Isocitrate + NADP+ <=> 2-Oxoglutarate + CO2 + NADPH + H+ (R00267, EC 1.1.1.42). Catalysed by isocitrate dehydrogenase: DK62_225.
(10) Isocitrate => cis-Aconitate. Isocitrate <=> cis-Aconitate + H2O (R01900, EC 4.2.1.3). Catalysed by aconitate hydratase A / 2-methylisocitrate dehydratase: acnA (DK62_1314).
(11) cis-Aconitate => Citrate. Citrate <=> cis-Aconitate + H2O (R01325, EC 4.2.1.3). Catalysed by aconitate hydratase A / 2-methylisocitrate dehydratase: acnA.
(12) Citrate => (3S)-Citryl-CoA. Reaction R01322. No gene is listed for this step.
(13) (3S)-Citryl-CoA => Oxaloacetate + Acetyl-CoA. Reaction R00354. No gene is listed for this step.

[Further reactions]
Acetyl-CoA => Malonyl-CoA. ATP + Acetyl-CoA + HCO3- <=> ADP + Orthophosphate + Malonyl-CoA (R00742, EC 6.4.1.2). Catalysed by acetyl-CoA carboxylase, biotin carboxylase subunit: accC (DK62_508); acetyl-CoA carboxylase carboxyl transferase subunit alpha: accA (DK62_1554); acetyl-CoA carboxylase carboxyl transferase subunit beta: accD (DK62_1477); acetyl-CoA carboxylase biotin carboxyl carrier protein: accB (DK62_507).
(S)-Methylmalonyl-CoA => (R)-Methylmalonyl-CoA. (R)-Methylmalonyl-CoA <=> (S)-Methylmalonyl-CoA (R02765, EC 5.1.99.1). Catalysed by methylmalonyl-CoA/ethylmalonyl-CoA epimerase: mce (DK62_588).
(R)-Methylmalonyl-CoA <=> Succinyl-CoA (R00833, EC 5.4.99.2). Catalysed by methylmalonyl-CoA mutase: DK62_233.
3-Methylfumaryl-CoA => (3S)-Citramalyl-CoA. 3-Methylfumaryl-CoA + H2O <=> (3S)-Citramalyl-CoA (R09282, EC 4.2.1.153). Catalysed by 3-methylfumaryl-CoA hydratase: DK62_2093.
Acetoacetyl-CoA => Acetyl-CoA. 2 Acetyl-CoA <=> CoA + Acetoacetyl-CoA (R00238, EC 2.3.1.9). Catalysed by acetyl-CoA C-acetyltransferase: phbA (DK62_1788), DK62_2653, DK62_2976.
10-Formyltetrahydrofolate => 5,10-Methenyltetrahydrofolate. 5,10-Methenyltetrahydrofolate + H2O <=> 10-Formyltetrahydrofolate + H+ (R01655, EC 3.5.4.9). Catalysed by methylenetetrahydrofolate dehydrogenase (NADP+) / methenyltetrahydrofolate cyclohydrolase: DK62_2667.
5,10-Methenyltetrahydrofolate => 5,10-Methylenetetrahydrofolate. 5,10-Methylenetetrahydrofolate + NADP+ <=> 5,10-Methenyltetrahydrofolate + NADPH (R01220, EC 1.5.1.5). Catalysed by methylenetetrahydrofolate dehydrogenase (NADP+) / methenyltetrahydrofolate cyclohydrolase: DK62_2667.
5,10-Methylenetetrahydrofolate => 5-Methyltetrahydrofolate. 5-Methyltetrahydrofolate + NAD+ <=> 5,10-Methylenetetrahydrofolate + NADH + H+ (R07168, EC 1.5.1.54). Catalysed by methylenetetrahydrofolate reductase (NADH): metF (DK62_2080).
Acetyl phosphate <=> Acetate. ATP + Acetate <=> ADP + Acetyl phosphate (R00315, EC 2.7.2.1). Catalysed by acetate kinase: ackA (DK62_3040).
Acetate => Acetyl-CoA. ATP + Acetate + CoA <=> AMP + Diphosphate + Acetyl-CoA (R00235, EC 6.2.1.1). Catalysed by acetyl-CoA synthetase: acs (DK62_1754), DK62_2974.
